KBase model GCF_000144605.1: Ubiquinone and other terpenoid-quinone biosynthesis
Organism: Brevundimonas subvibrioides ATCC 15264
15 reactions and 10 genes.
The model file names no subsystems; reactions are grouped by the subsystem or pathway that their identifiers have in BiGG, VMH, KEGG or MetaCyc, so a group may be only a fragment of its pathway.

1. L-Tyrosine:2-oxoglutarate aminotransferase, EC 2.6.1.1, 2.6.1.5, 2.6.1.57
   2-Oxoglutarate + L-Tyrosine ⇌ L-Glutamate + p-hydroxyphenylpyruvate  (cytosol)
   Genes: (BRESU_RS11430 and BRESU_RS08990) or BRESU_RS16505

2. 4-Hydroxyphenylpyruvate:oxygen oxidoreductase (hydroxylating,decarboxylating), EC 1.13.11.27
   O2 + p-hydroxyphenylpyruvate ⇌ CO2 + Homogentisate  (cytosol)
   Genes: BRESU_RS03520

3. rxn03397_c0, EC 2.1.1.201
   S-Adenosyl-L-methionine + 2-Octaprenyl-6-methoxy-1,4-benzoquinone → S-Adenosyl-homocysteine + H+ + 2-Octaprenyl-3-methyl-6-methoxy-1,4-benzoquinone  (cytosol)

4. 3-demethylubiquinone-9 3-o-methyltransferase, EC 2.1.1.64
   S-Adenosyl-L-methionine + 2-Octaprenyl-3-methyl-5-hydroxy-6-methoxy-1,4-benzoquinone ⇌ S-Adenosyl-homocysteine + H+ + Ubiquinone-8  (cytosol)
   Genes: BRESU_RS01560

5. S-adenosyl-L-methionine:3-(all-trans-octaprenyl)benzene-1,2-diol 2-O-methyltransferase, EC 2.1.1.222
   S-Adenosyl-L-methionine + 2-Octaprenyl-6-hydroxyphenol ⇌ S-Adenosyl-homocysteine + H+ + 2-Octaprenyl-6-methoxyphenol  (cytosol)
   Genes: BRESU_RS01560

6. 2-Octaprenyl-3-methyl-6-methoxy-1,4-benzoquinone ,NADPH2:oxygen oxidoreductase, EC 1.14.13.-
   NADPH + O2 + H+ + 2-Octaprenyl-3-methyl-6-methoxy-1,4-benzoquinone → H2O + NADP + 2-Octaprenyl-3-methyl-5-hydroxy-6-methoxy-1,4-benzoquinone  (cytosol)
   Genes: BRESU_RS03505

7. (1R,6R)-6-hydroxy-2-succinylcyclohexa-2,4-diene-1-carboxylate hydrolyase (2-succinylbenzoate-forming), EC 4.2.1.113
   SHCHC → H2O + Succinylbenzoate  (cytosol)

8. O-Succinylbenzoate:CoA ligase (AMP-forming), EC 6.2.1.26
   ATP + CoA + Succinylbenzoate → PPi + AMP + H+ + Succinylbenzoyl-CoA  (cytosol)

9. O-Succinylbenzoyl-CoA 1,4-dihydroxy-2-naphthoate-lyase, EC 4.1.3.36
   Succinylbenzoyl-CoA → CoA + 1-4-Dihydroxy-2-naphthoate  (cytosol)

10. chorismate pyruvate-lyase (4-hydroxybenzoate-forming), EC 4.1.3.40
   Chorismate → Pyruvate + 4-Hydroxybenzoate  (cytosol)

11. solanesyl-diphosphate:4-hydroxybenzoate nonaprenyltransferase, EC 2.5.1.39
   4-Hydroxybenzoate + Solanesyl diphosphate ⇌ PPi + H+ + Nonaprenyl-4-hydroxybenzoate  (cytosol)
   Genes: BRESU_RS04555

12. all-trans-octaprenyl-diphosphate:4-hydroxybenzoate 3-octaprenyltransferase, EC 2.5.1.-, 2.5.1.39
   4-Hydroxybenzoate + Farnesylfarnesylgeraniol → PPi + H+ + 3-Octaprenyl-4-hydroxybenzoate  (cytosol)
   Genes: BRESU_RS04555

13. 3-octaprenyl-4-hydroxybenzoate carboxy-lyase, EC 4.1.1.-
   H+ + 3-Octaprenyl-4-hydroxybenzoate → CO2 + 2-Octaprenylphenol  (cytosol)
   Genes: BRESU_RS09230 or BRESU_RS06565

14. rxn03394, EC 1.14.13.-
   NADPH + O2 + H+ + 2-Octaprenylphenol → H2O + NADP + 2-Octaprenyl-6-hydroxyphenol  (cytosol)
   Genes: BRESU_RS00225

15. Chorismate hydroxymutase, EC 5.4.4.2, 5.4.99.6
   Chorismate → Isochorismate  (cytosol)